One subsystem of 1950378.0 (lanl/friendlyNets), a genome-scale metabolic model of Bacteroidales bacterium UBA1176: 7 reactions and 9 genes.
The model file names no subsystems; reactions are grouped by the subsystem or pathway that their identifiers have in BiGG, VMH, KEGG or MetaCyc, so a group may be only a fragment of its pathway.

1. phosphate:oxaloacetate carboxy-lyase (adding phosphate;phosphoenolpyruvate-forming), EC 4.1.1.31
   Phosphate + Oxaloacetate + H+ <=> H2O + CO2 + Phosphoenolpyruvate  (cytosol)
   Genes: MDA3823635.1

2. (R)-Lactate:NAD+ oxidoreductase, EC 1.1.1.28
   D-Lactate + NAD <=> NADH + Pyruvate + H+  (cytosol)
   Genes: MDA3821130.1

3. (S)-Lactate:ferricytochrome-c 2-oxidoreductase, EC 1.1.2.3
   2 Cytochrome c3+ + L-Lactate <=> 2 Cytochrome c2+ + Pyruvate + 2 H+  (cytosol)
   Genes: MDA3822719.1

4. ATP:pyruvate,phosphate phosphotransferase, EC 2.7.9.1
   ATP + Phosphate + Pyruvate => PPi + AMP + Phosphoenolpyruvate + 2 H+  (cytosol)
   Genes: MDA3822862.1 or MDA3823841.1

5. (S)-lactaldehyde:NAD+ oxidoreductase, EC 1.2.1.-, 1.2.1.21, 1.2.1.22
   L-Lactaldehyde + H2O + NAD <=> NADH + 2 H+ + L-Lactate  (cytosol)
   Genes: MDA3821123.1

6. (S)-Malate:NADP+ oxidoreductase(oxaloacetate-decarboxylating), EC 1.1.1.40
   NADP + L-Malate => NADPH + CO2 + Pyruvate  (cytosol)
   Genes: MDA3822297.1

7. Acetyl-CoA:formate C-acetyltransferase, EC 2.3.1.54
   Acetyl-CoA + Formate => CoA + Pyruvate  (cytosol)
   Genes: MDA3822853.1 or MDA3822154.1

Subsystem: Pyruvate metabolism